One subsystem of Path2Models BMID000000142106, a genome-scale metabolic model of Lawsonia intracellularis N343: 5 reactions and 5 genes.
The model assigns no subsystems; reactions are grouped by the KEGG pathway of their KEGG reaction, so a group may be only a fragment of its pathway. Arrows are two-way because the pipeline did not curate directions.

- ATP + L-aspartate(1-) <=> 4-phosphonato-L-aspartic acid(2-) + ADP in the intracellular. ATP:L-aspartate 4-phosphotransferase (EC 2.7.2.4), encoded by LAW_RS05480 [LAW_01039].
- H(+) + 4-phosphonato-L-aspartic acid(2-) + NADPH <=> L-aspartate 4-semialdehyde + NADP(+) + phosphate in the intracellular. L-Aspartate-4-semialdehyde:NADP+ oxidoreductase (phosphorylating) (EC 1.2.1.11), encoded by LAW_RS05200 [LAW_00984].
- H2O + ATP + L-methionine zwitterion <=> diphosphate(3-) + S-adenosyl-L-methionine + phosphate in the intracellular. ATP:L-methionine S-adenosyltransferase (EC 2.5.1.6), encoded by metK [LAW_00752].
- H(+) + a DNA 5-methylcytosine + S-adenosyl-L-homocysteine <=> DNA-Cytosines + S-adenosyl-L-methionine in the intracellular. S-Adenosyl-L-methionine:DNA (cytosine-5-)-methyltransferase (EC 2.1.1.37), encoded by LAW_RS02140 [LAW_00404].
- S-adenosyl-L-homocysteine + H2O <=> homocysteine zwitterion + adenosine in the intracellular. S-Adenosyl-L-homocysteine hydrolase (EC 3.3.1.1), encoded by ahcY [LAW_00694].

Genes: LAW_RS05480, LAW_RS05200, metK, ahcY, LAW_RS02140

Subsystem: Cysteine and methionine metabolism